SRR9220741.asm1 (Gibbons-Lab/2021_microbiome_course_data): Redox Metabolism
Organism: an organism or community that the file does not name
4 reactions and 5 genes.
The model file names no subsystems; reactions are grouped by the subsystem or pathway that their identifiers have in BiGG, VMH, KEGG or MetaCyc, so a group may be only a fragment of its pathway.

1. Aldehyde dehydrogenase  formaldehyde  NAD, EC 1.2.1.46
   Formaldehyde + H2O + NAD+ → Formate + 2 H+ + NADH  (cytosol)
   Genes: k141_21_160 or k141_25_376
   Rhea 16425, 16426; KEGG R00604; MetaNetX MNXR95732

2. Formyl coa hydrolase, EC 3.1.2.10
   Formyl-CoA(4-) + H2O → CoA + Formate + H+  (cytosol)
   Genes: k141_16_57
   Rhea 19741, 19742; KEGG R00521; MetaNetX MNXR99473

3. CMCBTFL
   Carboxymycobactin T (R=8 carbon, final carbon is carboxyl group) [cytosol] + Iron (Fe3+) [extracellular space] → Iron(III) chelated carboxymycobactin T (R=8 carbon, final carbon is carboxyl group) [cytosol]
   Genes: k141_25_132 and k141_37_13
   MetaNetX MNXR96798

4. CMCBTFU
   Iron(III) chelated carboxymycobactin T (R=8 carbon, final carbon is carboxyl group) → Carboxymycobactin T (R=8 carbon, final carbon is carboxyl group) + Iron (Fe3+) + H+  (cytosol)
   Genes: k141_25_132 and k141_37_13
   MetaNetX MNXR96799

Genes: k141_21_160, k141_25_376, k141_25_132, k141_37_13, k141_16_57